One subsystem of GCF_019125695.1 (pascalaldo/bigg_models_data), a genome-scale metabolic model of an organism or community that the file does not name: 14 reactions and 37 genes.
The model file names no subsystems; reactions are grouped by the subsystem or pathway that their identifiers have in BiGG, VMH, KEGG or MetaCyc, so a group may be only a fragment of its pathway.

reaction | equation | compartment | EC | gene rule | PMID
Glucose 6-phosphate dehydrogenase | D-Glucose 6-phosphate + NADP+ ⇌ 6-phospho-D-glucono-1,5-lactone + H+ + NADPH | cytosol | 1.1.1.363, 1.1.1.49 | CLOINNGCF_019125695_00095 | -
6-phosphogluconolactonase | 6-phospho-D-glucono-1,5-lactone + H2O → 6-Phospho-D-gluconate + H+ | cytosol | 3.1.1.31 | CLOINNGCF_019125695_00105 or CLOINNGCF_019125695_18290 | -
6-phosphogluconate dehydratase | 6-Phospho-D-gluconate → 2-Dehydro-3-deoxy-D-gluconate 6-phosphate + H2O | cytosol | 4.2.1.12 | CLOINNGCF_019125695_06295 | -
2-dehydro-3-deoxy-phosphogluconate aldolase | 2-Dehydro-3-deoxy-D-gluconate 6-phosphate → Glyceraldehyde 3-phosphate + Pyruvate | cytosol | 4.1.2.14, 4.1.2.55 | CLOINNGCF_019125695_09315 or CLOINNGCF_019125695_13740 or CLOINNGCF_019125695_14535 or CLOINNGCF_019125695_14620 or CLOINNGCF_019125695_16495 | -
Transaldolase | Glyceraldehyde 3-phosphate + Sedoheptulose 7-phosphate ⇌ D-Erythrose 4-phosphate + D-Fructose 6-phosphate | cytosol | 2.2.1.2 | CLOINNGCF_019125695_03540 or CLOINNGCF_019125695_08200 or CLOINNGCF_019125695_20140 | -
Sedoheptulose 1,7-bisphosphate D-glyceraldehyde-3-phosphate-lyase | Sedoheptulose 1,7-bisphosphate ⇌ Dihydroxyacetone phosphate + D-Erythrose 4-phosphate | cytosol | 4.1.2.13 | CLOINNGCF_019125695_01060 or CLOINNGCF_019125695_05045 or CLOINNGCF_019125695_05100 or CLOINNGCF_019125695_07765 or CLOINNGCF_019125695_13245 or CLOINNGCF_019125695_14575 | -
Transketolase | D-Erythrose 4-phosphate + D-Xylulose 5-phosphate ⇌ D-Fructose 6-phosphate + Glyceraldehyde 3-phosphate | cytosol | 2.2.1.1 | CLOINNGCF_019125695_13930 or CLOINNGCF_019125695_13935 or CLOINNGCF_019125695_18395 or CLOINNGCF_019125695_18400 or (CLOINNGCF_019125695_18395 and CLOINNGCF_019125695_18400) | -
Transketolase | Alpha-D-Ribose 5-phosphate + D-Xylulose 5-phosphate ⇌ Glyceraldehyde 3-phosphate + Sedoheptulose 7-phosphate | cytosol | 2.2.1.1 | CLOINNGCF_019125695_13930 or CLOINNGCF_019125695_13935 or CLOINNGCF_019125695_18395 or CLOINNGCF_019125695_18400 or (CLOINNGCF_019125695_18395 and CLOINNGCF_019125695_18400) | -
Phosphofructokinase (s7p) | ATP + Sedoheptulose 7-phosphate → ADP + H+ + Sedoheptulose 1,7-bisphosphate | cytosol | 2.7.1.11 | CLOINNGCF_019125695_04800 or CLOINNGCF_019125695_12480 | -
Phosphogluconate dehydrogenase | 6-Phospho-D-gluconate + NADP+ → CO2 + NADPH + D-Ribulose 5-phosphate | cytosol | 1.1.1.351, 1.1.1.44 | CLOINNGCF_019125695_00100 or CLOINNGCF_019125695_16525 | -
Ribulose 5-phosphate 3-epimerase | D-Ribulose 5-phosphate ⇌ D-Xylulose 5-phosphate | cytosol | 5.1.3.1 | CLOINNGCF_019125695_13190 or CLOINNGCF_019125695_13420 or CLOINNGCF_019125695_14480 or CLOINNGCF_019125695_15815 or CLOINNGCF_019125695_16595 | -
Ribose-5-phosphate isomerase | Alpha-D-Ribose 5-phosphate ⇌ D-Ribulose 5-phosphate | cytosol | 5.3.1.6 | CLOINNGCF_019125695_00090 or CLOINNGCF_019125695_01370 or CLOINNGCF_019125695_02745 or CLOINNGCF_019125695_12580 or CLOINNGCF_019125695_14085 | -
Glucose 6 phosphate isomerase | D-Glucose 6-phosphate ⇌ Beta D glucose 6 phosphate | cytosol | 5.1.3.15, 5.3.1.9 | CLOINNGCF_019125695_10510 | -
Beta-D-Glucose-6-phosphate NADP+ 1-oxoreductase | Beta D glucose 6 phosphate + NADP+ → 6-phospho-D-glucono-1,5-lactone + H+ + NADPH | cytosol | 1.1.1.363, 1.1.1.49 | CLOINNGCF_019125695_00095 | -

Genes: CLOINNGCF_019125695_09315, CLOINNGCF_019125695_13740, CLOINNGCF_019125695_14535, CLOINNGCF_019125695_14620, CLOINNGCF_019125695_16495, CLOINNGCF_019125695_06295, CLOINNGCF_019125695_01060, CLOINNGCF_019125695_05045, CLOINNGCF_019125695_05100, CLOINNGCF_019125695_07765, CLOINNGCF_019125695_13245, CLOINNGCF_019125695_14575, CLOINNGCF_019125695_00095, CLOINNGCF_019125695_10510, CLOINNGCF_019125695_00100, CLOINNGCF_019125695_16525, CLOINNGCF_019125695_04800, CLOINNGCF_019125695_12480, CLOINNGCF_019125695_00105, CLOINNGCF_019125695_18290, CLOINNGCF_019125695_13190, CLOINNGCF_019125695_13420, CLOINNGCF_019125695_14480, CLOINNGCF_019125695_15815, CLOINNGCF_019125695_16595, CLOINNGCF_019125695_00090, CLOINNGCF_019125695_01370, CLOINNGCF_019125695_02745, CLOINNGCF_019125695_12580, CLOINNGCF_019125695_14085, CLOINNGCF_019125695_03540, CLOINNGCF_019125695_08200, CLOINNGCF_019125695_20140, CLOINNGCF_019125695_13930, CLOINNGCF_019125695_13935, CLOINNGCF_019125695_18395, CLOINNGCF_019125695_18400

Subsystem: Pentose phosphate pathway